Galactose metabolism - Lactococcus lactis subsp. lactis Il1403
KEGG pathway lla00052
Organism: Lactococcus lactis subsp. lactis Il1403 (Prokaryotes > Bacteria > Bacilli > Lactococcus)
Genes are placed on KEGG's reference pathway by orthology. The organism may not use every step.
Class: Metabolism > Carbohydrate metabolism

[Galactose degradation, Leloir pathway, galactose => alpha-D-glucose-1P (module M00632, complete in this genome)]
1) D-Galactose <=> alpha-D-Galactose (R10619, EC 5.1.3.3). Catalysed by aldose 1-epimerase: galM (L0029), xylM (L0232).
2) alpha-D-Galactose => alpha-D-Galactose 1-phosphate. ATP + alpha-D-Galactose <=> ADP + alpha-D-Galactose 1-phosphate (R01092, EC 2.7.1.6). Catalysed by galactokinase: galK (L0028).
3) alpha-D-Galactose 1-phosphate + UDP-glucose <=> UDP-alpha-D-galactose + D-Glucose 1-phosphate. UDP-glucose + alpha-D-Galactose 1-phosphate <=> D-Glucose 1-phosphate + UDP-alpha-D-galactose (R00955, EC 2.7.7.12). Catalysed by UDPglucose--hexose-1-phosphate uridylyltransferase: galT (L0027).
4) UDP-alpha-D-galactose <=> UDP-glucose. UDP-glucose <=> UDP-alpha-D-galactose (R00291, EC 5.1.3.2). Catalysed by UDP-glucose 4-epimerase: galE (L0024), ycbD (L12335).

[Further reactions]
- D-Tagatose 6-phosphate <=> D-Tagatose 1,6-bisphosphate. D-Tagatose 6-phosphate + ATP <=> D-Tagatose 1,6-bisphosphate + ADP (R03236, EC 2.7.1.11). Catalysed by 6-phosphofructokinase 1: pfk (L0002).
- D-Tagatose 6-phosphate <=> D-Tagatose 1,6-bisphosphate. CTP + D-Tagatose 6-phosphate <=> CDP + D-Tagatose 1,6-bisphosphate (R03237, EC 2.7.1.11). Catalysed by 6-phosphofructokinase 1: pfk.
- D-Tagatose 6-phosphate <=> D-Tagatose 1,6-bisphosphate. UTP + D-Tagatose 6-phosphate <=> UDP + D-Tagatose 1,6-bisphosphate (R03238, EC 2.7.1.11). Catalysed by 6-phosphofructokinase 1: pfk.
- D-Tagatose 6-phosphate <=> D-Tagatose 1,6-bisphosphate. ITP + D-Tagatose 6-phosphate <=> IDP + D-Tagatose 1,6-bisphosphate (R03239, EC 2.7.1.11). Catalysed by 6-phosphofructokinase 1: pfk.
- Lactose => alpha-D-Glucose + D-Galactose. Lactose + H2O <=> alpha-D-Glucose + D-Galactose (R01678, EC 3.2.1.23). Catalysed by beta-galactosidase: lacZ (L0025).
- alpha-D-Glucose <=> alpha-D-Glucose 6-phosphate. ATP + alpha-D-Glucose <=> ADP + alpha-D-Glucose 6-phosphate (R01786, EC 2.7.1.2). Catalysed by glucokinase: glk (L84096).
- Galactan => D-Galactose. Galactan + H2O <=> D-Galactose + Galactan (R01105, EC 3.2.1.23). Catalysed by beta-galactosidase: lacZ.
- Sucrose => D-Glucose + D-Fructose. Sucrose + H2O <=> D-Fructose + D-Glucose (R00801, EC 3.2.1.20). Catalysed by alpha-glucosidase: agl (L128691).
- D-Glucose 1-phosphate <=> UDP-glucose. UTP + D-Glucose 1-phosphate <=> Diphosphate + UDP-glucose (R00289, EC 2.7.7.9). Catalysed by UTP--glucose-1-phosphate uridylyltransferase: hasC (L177590).

[Modules complete in this genome]
- Galactose degradation, Leloir pathway, galactose => alpha-D-glucose-1P (M00632)
- UDP-Gal biosynthesis, Gal => UDP-Gal (M00554)
